Pathway: Nitrogen metabolism - Streptococcus parasanguinis FW213
KEGG pathway scf00910
Organism: Streptococcus parasanguinis FW213 (Prokaryotes > Bacteria > Bacilli > Streptococcus)
Projected from a reference pathway through KEGG orthologs, so not all of it need apply to this organism.
Class: Metabolism > Energy metabolism

Reactions
- Carbamoyl phosphate => Carbamate. ATP + Carbamate <=> ADP + Carbamoyl phosphate (R01395, EC 2.7.2.2). Catalysed by carbamate kinase: arcC (Spaf_0715).
- Ammonia => L-Glutamine. ATP + L-Glutamate + Ammonia <=> ADP + Orthophosphate + L-Glutamine (R00253, EC 6.3.1.2). Catalysed by glutamine synthetase: glnA (Spaf_1891).
- L-Glutamate <=> Ammonia. L-Glutamate + NADP+ + H2O <=> 2-Oxoglutarate + Ammonia + NADPH + H+ (R00248, EC 1.4.1.4). Catalysed by glutamate dehydrogenase (NADP+): gdhA (Spaf_1801).
- CO2 => HCO3-. HCO3- + H+ <=> CO2 + H2O (R10092, EC 4.2.1.1). Catalysed by carbonic anhydrase: cah (Spaf_1944).
